Lipoic acid metabolism in Enterococcus faecalis (strain 62)
Subsystem of Path2Models BMID000000142826, a genome-scale metabolic model of Enterococcus faecalis (strain 62). It holds 2 reactions and 2 genes.
The model assigns no subsystems; reactions are grouped by the KEGG pathway of their KEGG reaction, so a group may be only a fragment of its pathway. Arrows are two-way because the pipeline did not curate directions.

1. R07771, EC 2.7.7.63
   AMP + a [lipoyl-carrier protein] N6-lipoyl-L-lysine <=> lipoyl-AMP(1-) + apoprotein  (intracellular)
   Genes: EF62_1018 or EF62_2895
   KEGG R07771

2. ATP:lipoate adenylyltransferase, EC 2.7.7.63
   H(+) + lipoate + ATP <=> diphosphate(3-) + lipoyl-AMP(1-)  (intracellular)
   Genes: EF62_1018 or EF62_2895
   KEGG R07770

Genes: EF62_1018, EF62_2895